One subsystem of Oxford Tomato Core Model (nadinetoepfer/mmon-gcm), a genome-scale metabolic model of an organism or community that the file does not name: 11 reactions.

reaction | equation | compartment | EC | gene rule | PMID
HOMOCYSMETB12-RXN:5-methyltetrahydrofolate--homocysteine S-methyltransferase | 5-METHYL-THF + HOMO-CYS -> Tetrahydrofolate + L-Methionine | plastid | 2.1.1.13 | - | -
FORMATETHFLIG-RXN:Formate--tetrahydrofolate ligase | Formate [plastid] + 0.1 aATP [plastid] + Tetrahydrofolate [plastid] + 0.9 ATP [plastid] + 0.4 H+ [plastid] -> 0.8 ADP [plastid] + 0.2 aADP [plastid] + 10-FORMYL-THF [plastid] + 0.3 aPi [cytoplasm] + 0.7 Pi [cytoplasm] | several | 6.3.4.3 | - | -
FORMYLTHFDEFORMYL-RXN:Formyltetrahydrofolate deformylase | 10-FORMYL-THF + H2O -> Tetrahydrofolate + H+ + Formate | plastid | 3.5.1.10 | - | -
GLYOHMETRANS-RXN:NIL | L-Serine + Tetrahydrofolate <-> H2O + METHYLENE-THF + Glycine | plastid | 2.1.2.1 | - | -
GLYOHMETRANS-RXN:NIL | Tetrahydrofolate + L-Serine <-> Glycine + H2O + METHYLENE-THF | mitochondrion | 2.1.2.1 | - | -
GCVMULTI-RXN:NIL | NAD + Tetrahydrofolate + Glycine -> CARBON-DIOXIDE + NH3 + NADH + METHYLENE-THF | mitochondrion | - | - | -
HOMOCYSMETB12-RXN:5-methyltetrahydrofolate--homocysteine S-methyltransferase | HOMO-CYS + 5-METHYL-THF -> L-Methionine + Tetrahydrofolate | cytoplasm | 2.1.1.13 | - | -
GLYOHMETRANS-RXN:NIL | Tetrahydrofolate + L-Serine <-> H2O + METHYLENE-THF + Glycine | cytoplasm | 2.1.2.1 | - | -
1.5.1.20-RXN:Methylenetetrahydrofolate reductase (NADPH) | NADH + METHYLENE-THF + H+ -> 5-METHYL-THF + NAD | cytoplasm | 1.5.1.20 | - | -
METHYLENETHFDEHYDROG-NADP-RXN:Methylenetetrahydrofolate dehydrogenase (NADP+) | NADP + METHYLENE-THF -> NADPH + 5-10-METHENYL-THF | cytoplasm | 1.5.1.5 | - | -
METHENYLTHFCYCLOHYDRO-RXN:Methenyltetrahydrofolate cyclohydrolase | H2O + 5-10-METHENYL-THF -> 10-FORMYL-THF + H+ | cytoplasm | 3.5.4.9 | - | -

Subsystem: folate transformations